# Pyruvate metabolism - Leptolyngbya sp. BL0902
KEGG pathway lepb00620
Organism: Leptolyngbya sp. BL0902 (Prokaryotes > Bacteria > Cyanobacteriota > Leptolyngbya)
The steps and any description are KEGG's general ones. This genome's genes are matched to them by orthology.
Only part of this genome's gene assignments is listed here.
Class: Metabolism > Carbohydrate metabolism

[Reactions]
- Pyruvate + Thiamin diphosphate => 2-(alpha-Hydroxyethyl)thiamine diphosphate. Pyruvate + Thiamin diphosphate <=> 2-(alpha-Hydroxyethyl)thiamine diphosphate + CO2 (R00014, EC 1.2.4.1). Catalysed by pyruvate dehydrogenase E1 component subunit beta: GFS31_06050.
- 2-(alpha-Hydroxyethyl)thiamine diphosphate + Enzyme N6-(lipoyl)lysine <=> [Dihydrolipoyllysine-residue acetyltransferase] S-acetyldihydrolipoyllysine + Thiamin diphosphate (R03270, EC 1.2.4.1). Catalysed by pyruvate dehydrogenase E1 component subunit beta: GFS31_06050.
- [Dihydrolipoyllysine-residue acetyltransferase] S-acetyldihydrolipoyllysine <=> Acetyl-CoA + Enzyme N6-(dihydrolipoyl)lysine. Acetyl-CoA + Enzyme N6-(dihydrolipoyl)lysine <=> CoA + [Dihydrolipoyllysine-residue acetyltransferase] S-acetyldihydrolipoyllysine (R02569, EC 2.3.1.12). Catalysed by pyruvate dehydrogenase E2 component (dihydrolipoyllysine-residue acetyltransferase): GFS31_39640.
- Pyruvate <=> Phosphoenolpyruvate. ATP + Pyruvate + H2O <=> AMP + Phosphoenolpyruvate + Orthophosphate (R00199, EC 2.7.9.2). Catalysed by pyruvate, water dikinase: GFS31_18790, GFS31_38280.
- Phosphoenolpyruvate => Pyruvate. ATP + Pyruvate <=> ADP + Phosphoenolpyruvate (R00200, EC 2.7.1.40). Catalysed by pyruvate kinase: GFS31_09580, GFS31_22850.
- Acetate <=> Acetyl adenylate. ATP + Acetate <=> Diphosphate + Acetyl adenylate (R00316, EC 6.2.1.1). Catalysed by acetyl-CoA synthetase: GFS31_40150.
- Acetyl adenylate <=> Acetyl-CoA. Acetyl adenylate + CoA <=> AMP + Acetyl-CoA (R00236, EC 6.2.1.1). Catalysed by acetyl-CoA synthetase: GFS31_40150.
- Acetyl-CoA => Malonyl-CoA. ATP + Acetyl-CoA + HCO3- <=> ADP + Orthophosphate + Malonyl-CoA (R00742, EC 6.4.1.2). Catalysed by acetyl-CoA carboxylase biotin carboxyl carrier protein: GFS31_13770.
- Phosphoenolpyruvate => Pyruvate. Nucleoside triphosphate + Pyruvate <=> NDP + Phosphoenolpyruvate (R02320, EC 2.7.1.40). Catalysed by pyruvate kinase: GFS31_09580, GFS31_22850.
- (S)-Malate <=> Fumarate. (S)-Malate <=> Fumarate + H2O (R01082, EC 4.2.1.2). Catalysed by fumarate hydratase, class II: GFS31_02070.
